Taurine and hypotaurine metabolism in Salmonella enterica subsp enterica serovar Agona str 22 H 04
Subsystem of AGORA2 Salmonella enterica subsp enterica serovar Agona str 22 H 04, a genome-scale metabolic model of Salmonella enterica subsp enterica serovar Agona str 22 H 04, version 2.01. It holds 3 reactions and 7 genes.

1. 3-Sulfoalanine Carboxy-Lyase, EC 4.1.1.15, 4.1.1.29
   L-cysteate(1-) + H+ -> CO2 + Taurine  (cytosol)
   Genes: WP_000978690.1 or WP_001278580.1

2. L-arginine:taurine amidinotransferase
   L-arginine + Taurine <-> Ornithine + Taurocyamine  (cytosol)
   Genes: SA22_RS23885 or WP_000130175.1 or SA22_RS15865 or SA22_RS19915

3. Hypotaurine:NAD+ Oxidoreductase
   H2O + Hypotaurine + NAD+ <-> H+ + NADH + Taurine  (cytosol)
   Genes: WP_000160777.1

Genes: WP_000978690.1, WP_001278580.1, SA22_RS23885, WP_000130175.1, SA22_RS15865, SA22_RS19915, WP_000160777.1